Sterol Metabolism in Komagataella pastoris
Subsystem of Pichia pastoris genome-scale metabolic model (EricAntonGarcia/AlgorithmsRPP), a genome-scale metabolic model of Komagataella pastoris. It holds 53 reactions and 37 genes.

reaction | equation | compartment | EC | gene rule | PMID
episterol ester hydrolase, yeast-specific (extracellular) | H2O + episterol ester, yeast-specific → h+ + average fatty acid + episterol | extracellular space | - | PAS_chr2-1_0409 | -
ergosterol ester hydrolase, yeast-specific (extracellular) | H2O + ergosterol ester, yeast-specific → h+ + average fatty acid + ergosterol | extracellular space | - | PAS_chr2-1_0409 | -
fecosterol ester hydrolase, yeast-specific (extracellular | H2O + fecosterol ester, yeast-specific → h+ + average fatty acid + fecosterol | extracellular space | - | PAS_chr2-1_0409 | -
lanosterol ester hydrolase, yeast-specific (extracellular) | H2O + lanosterol ester, yeast-specific → h+ + average fatty acid + lanosterol | extracellular space | - | PAS_chr2-1_0409 | -
zymosterol ester hydrolase, yeast-specific (extracellular) | H2O + zymosterol ester, yeast-specific → h+ + average fatty acid + zymosterol | extracellular space | - | PAS_chr2-1_0409 | -
Hydroxymethylglutaryl CoA synthase, mitochondrial | h+ + Coenzyme A + hydroxymethylglutaryl-coa ⇌ H2O + acetyl-coa + acetoacetyl-coa | mitochondria | 4.1.3.5 | PAS_chr2-1_0191 | -
mevalonate kinase (ctp) | CTP + (r)-mevalonate → h+ + CDP + (r)-5-phosphomevalonate | cytosol | 2.7.1.36 | PAS_chr1-3_0187 | -
phosphomevalonate kinase | ATP + (r)-5-phosphomevalonate → ADP + (r)-5-diphosphomevalonate | cytosol | 2.7.4.2 | PAS_chr2-2_0318 | -
diphosphomevalonate decarboxylase | ATP + (r)-5-diphosphomevalonate → phosphate + CO2 + ADP + isopentenyl diphosphate | cytosol | 4.1.1.33 | PAS_chr1-4_0003 | -
Farnesyl diphosphate:Isopentenyl diphosphate farnesyl cistransferase | 13 isopentenyl diphosphate + farnesyl diphosphate → 13 diphosphate + dehydrodolichol diphosphate | cytosol | 2.5.1.31, 2.5.1.- | PAS_chr4_0818 or PAS_chr1-1_0424 | -
Dehydrodolichol-PP phosphatase | H2O + dehydrodolichol diphosphate → diphosphate + dehydrodolichol | cytosol | - | PAS_chr3_0198 or PAS_chr1-1_0498 | -
Dehydrodolichol saturase | h+ + Nicotinamide adenine dinucleotide phosphate - reduced + dehydrodolichol ⇌ Nicotinamide adenine dinucleotide phosphate + Dolichol C15H28O | cytosol | - | PAS_chr1-4_0673 | -
Coq1 | 2 isopentenyl diphosphate + geranylgeranyl diphosphate → 2 diphosphate + all-trans-hexaprenyl diphosphate | cytosol | 2.5.1.82 | PAS_chr3_0291 or PAS_chr4_0819 | -
dimethylallyltranstransferase | isopentenyl diphosphate + dimethylallyl diphosphate → diphosphate + geranyl diphosphate | cytosol | 2.5.1.1 | PAS_chr1-4_0314 or PAS_chr3_1007 | -
geranyltranstransferase | isopentenyl diphosphate + geranyl diphosphate → diphosphate + farnesyl diphosphate | cytosol | 2.5.1.10 | PAS_chr1-4_0314 or PAS_chr3_1007 | -
farnesyltranstransferase | isopentenyl diphosphate + farnesyl diphosphate → diphosphate + geranylgeranyl diphosphate | cytosol | 2.5.1.29 | PAS_chr3_1007 | -
Squalene synthase | h+ + Nicotinamide adenine dinucleotide phosphate - reduced + 2 farnesyl diphosphate → 2 diphosphate + Nicotinamide adenine dinucleotide phosphate + squalene | cytosol | 2.5.1.21 | PAS_chr3_0317 | -
isopentenyl-diphosphate D-isomerase | isopentenyl diphosphate ⇌ dimethylallyl diphosphate | cytosol | 5.3.3.2 | PAS_chr1-4_0429 | -
mevalonate kinase (gtp) | GTP + (r)-mevalonate → h+ + GDP + (r)-5-phosphomevalonate | cytosol | 2.7.1.36 | PAS_chr1-3_0187 | -
mevalonate kinase (utp) | UTP + (r)-mevalonate → h+ + UDP + (r)-5-phosphomevalonate | cytosol | 2.7.1.36 | PAS_chr1-3_0187 | -
C-s24 sterol reductase, endoplamic reticular | h+ + Nicotinamide adenine dinucleotide phosphate - reduced + ergosta-5,7,22,24,(28)-tetraen-3beta-ol → Nicotinamide adenine dinucleotide phosphate + ergosterol | endoplasmic Reticulum | 1.3.1.71 | PAS_chr4_0063 or PAS_chr4_0737 | -
Hydroxymethylglutaryl CoA reductase | 2 Nicotinamide adenine dinucleotide phosphate + Coenzyme A + (r)-mevalonate ⇌ 2 h+ + 2 Nicotinamide adenine dinucleotide phosphate - reduced + hydroxymethylglutaryl-coa | cytosol | 1.1.1.34 | PAS_chr2-2_0230 | -
Hydroxymethylglutaryl CoA synthase | h+ + Coenzyme A + hydroxymethylglutaryl-coa ⇌ H2O + acetyl-coa + acetoacetyl-coa | cytosol | 2.3.3.10 | PAS_chr2-1_0191 | -
lanosterol synthase | (s)-2,3-epoxysqualene → lanosterol | cytosol | 5.4.99.7 | PAS_chr2-1_0391 | -
cytochrome P450 lanosterol 14-alpha-demethylase (NAD) | 2 h+ + 3 oxygen + 3 Nicotinamide adenine dinucleotide - reduced + lanosterol → 4 H2O + 3 nad+ + formate + 4,4-dimethylcholesta-8,14,24-trienol | cytosol | - | PAS_chr3_0957 or PAS_chr4_0953 or PAS_chr4_0737 or PAS_chr4_0149 | -
C-14 sterol reductase | h+ + Nicotinamide adenine dinucleotide phosphate - reduced + 4,4-dimethylcholesta-8,14,24-trienol → Nicotinamide adenine dinucleotide phosphate + 4,4-dimethylzymosterol | cytosol | 1.3.1.70 | PAS_chr1-1_0411 or PAS_chr4_0063 | -
C-4 sterol methyl oxidase (4,4-dimethylzymosterol) | 2 h+ + 3 oxygen + 3 Nicotinamide adenine dinucleotide phosphate - reduced + 4,4-dimethylzymosterol → 4 H2O + 3 Nicotinamide adenine dinucleotide phosphate + 4alpha-methylzymosterol-4-carboxylate | cytosol | 1.14.13.72 | PAS_chr3_0053 | -
C-3 sterol dehydrogenase (4-methylzymosterol) | nad+ + 4alpha-methylzymosterol-4-carboxylate → CO2 + Nicotinamide adenine dinucleotide - reduced + 4-methylzymosterol intermediate 2 | cytosol | 1.1.1.170 | PAS_chr1-4_0604 | -
C-3 sterol keto reductase (4-methylzymosterol) | h+ + Nicotinamide adenine dinucleotide phosphate - reduced + 4-methylzymosterol intermediate 2 → Nicotinamide adenine dinucleotide phosphate + 4-methylzymosterol | cytosol | 1.1.1.270 | PAS_chr2-1_0628 | -
C-4 sterol methyl oxidase (4-methylzymosterol) | 2 h+ + 3 oxygen + 3 Nicotinamide adenine dinucleotide phosphate - reduced + 4-methylzymosterol → 4 H2O + 3 Nicotinamide adenine dinucleotide phosphate + zymosterol intermediate 1 (4alpha-carboxy-5alpha-cholesta-8,24-dien-3beta-ol) | cytosol | - | - | -
C-3 sterol dehydrogenase (zymosterol) | nad+ + zymosterol intermediate 1 (4alpha-carboxy-5alpha-cholesta-8,24-dien-3beta-ol) → CO2 + Nicotinamide adenine dinucleotide - reduced + zymosterol intermediate 2 | cytosol | 5.3.3.1 | - | -
C-3 sterol keto reductase (zymosterol) | h+ + Nicotinamide adenine dinucleotide phosphate - reduced + zymosterol intermediate 2 → Nicotinamide adenine dinucleotide phosphate + zymosterol | cytosol | - | - | -
S-adenosyl-methionine delta-24-sterol-c-methyltransferase | s-adenosyl-l-methionine + zymosterol → h+ + s-adenosyl-l-homocysteine + fecosterol | cytosol | 2.1.1.41 | PAS_chr3_0371 | -
C-8 sterol isomerase | fecosterol → episterol | cytosol | - | PAS_chr4_0198 | -
C-5 sterol desaturase | h+ + oxygen + Nicotinamide adenine dinucleotide phosphate - reduced + episterol → 2 H2O + Nicotinamide adenine dinucleotide phosphate + ergosta-5,7,24(28)-trienol | cytosol | 1.3.3.- | PAS_chr1-4_0367 | -
C-22 sterol desaturase (NAD) | h+ + oxygen + Nicotinamide adenine dinucleotide - reduced + ergosta-5,7,24(28)-trienol → 2 H2O + nad+ + ergosta-5,7,22,24,(28)-tetraen-3beta-ol | cytosol | - | PAS_chr4_0953 or PAS_chr3_0507 or PAS_chr4_0737 or PAS_chr4_0149 | -
C-22 sterol desaturase (NADP) | h+ + oxygen + Nicotinamide adenine dinucleotide phosphate - reduced + ergosta-5,7,24(28)-trienol → 2 H2O + Nicotinamide adenine dinucleotide phosphate + ergosta-5,7,22,24,(28)-tetraen-3beta-ol | cytosol | 1.14.14.- | PAS_chr4_0806 or PAS_chr3_0507 | -
Acyl-CoA:episterol acyltransferase, yeast-specific | average acyl-coa + episterol → Coenzyme A + episterol ester, yeast-specific | cytosol | 2.3.1.26 | PAS_chr3_0467 | -
episterol ester hydrolase, yeast-specific | H2O + episterol ester, yeast-specific → h+ + average fatty acid + episterol | cytosol | 3.1.1.13 | PAS_chr3_0252 or PAS_chr2-1_0409 | -
Acyl-CoA:fecosterol acyltransferase, yeast-specific | average acyl-coa + fecosterol → Coenzyme A + fecosterol ester, yeast-specific | cytosol | 2.3.1.26 | PAS_chr3_0467 | -
fecosterol ester hydrolase, yeast-specific | H2O + fecosterol ester, yeast-specific → h+ + average fatty acid + fecosterol | cytosol | 3.1.1.13 | PAS_chr3_0252 or PAS_chr2-1_0409 | -
Acyl-CoA:zymosterol acyltransferase, yeast-specific | average acyl-coa + zymosterol → Coenzyme A + zymosterol ester, yeast-specific | cytosol | 2.3.1.26 | PAS_chr3_0467 | -
zymosterol ester hydrolase, yeast-specific | H2O + zymosterol ester, yeast-specific → h+ + average fatty acid + zymosterol | cytosol | 3.1.1.13 | PAS_chr3_0252 or PAS_chr2-1_0409 | -
lanosterol delta24-reductase | h+ + Nicotinamide adenine dinucleotide phosphate - reduced + lanosterol ⇌ Nicotinamide adenine dinucleotide phosphate + 24,25-dihydrolanosterol | cytosol | 1.3.1.72 | - | -
cytochrome P450 lanosterol 14-alpha-demethylase (NADP) | 2 h+ + 3 oxygen + 3 Nicotinamide adenine dinucleotide phosphate - reduced + lanosterol → 4 H2O + 3 Nicotinamide adenine dinucleotide phosphate + formate + 4,4-dimethylcholesta-8,14,24-trienol | cytosol | 1.14.13.70 | PAS_chr3_0957 or PAS_chr1-3_0212 or PAS_chr4_0806 | -
Acyl-CoA:lanosterol acyltransferase, yeast-specific | average acyl-coa + lanosterol → Coenzyme A + lanosterol ester, yeast-specific | cytosol | 2.3.1.26 | PAS_chr3_0467 | -
lanosterol ester hydrolase, yeast-specific | H2O + lanosterol ester, yeast-specific → h+ + average fatty acid + lanosterol | cytosol | 3.1.1.13 | PAS_chr3_0252 or PAS_chr2-1_0409 | -
mevalonate kinase (atp) | ATP + (r)-mevalonate → h+ + ADP + (r)-5-phosphomevalonate | cytosol | 2.7.1.36 | PAS_chr1-3_0187 | -
Squalene epoxidase, endoplasmic reticular (NAD) | h+ + oxygen + squalene + Nicotinamide adenine dinucleotide - reduced → H2O + (s)-2,3-epoxysqualene + nad+ | endoplasmic Reticulum | 1.14.99.7 | PAS_chr3_0124 or PAS_chr4_0953 or PAS_chr4_0737 or PAS_chr4_0149 | -
Squalene epoxidase, endoplasmic reticular (NADP) | h+ + oxygen + squalene + Nicotinamide adenine dinucleotide phosphate - reduced → H2O + (s)-2,3-epoxysqualene + Nicotinamide adenine dinucleotide phosphate | endoplasmic Reticulum | 1.14.99.7 | PAS_chr4_0806 or PAS_chr3_0124 | -
Acyl-CoA:ergosterol acyltransferase, yeast-specific | average acyl-coa + ergosterol → Coenzyme A + ergosterol ester, yeast-specific | cytosol | 2.3.1.26 | PAS_chr3_0467 | -
ergosterol ester hydrolase, yeast-specific | H2O + ergosterol ester, yeast-specific → h+ + average fatty acid + ergosterol | cytosol | 3.1.1.13 | PAS_chr3_0252 or PAS_chr2-1_0409 | -
UDP-glucose:ergosterol glucosyltransferase | udp-glucose + ergosterol → h+ + UDP + ergosterol 3-beta-d-glucoside | cytosol | 2.4.1.173 | PAS_chr4_0167 | -